One subsystem of A_ferroxidans_model (morganerobert/MEMOTE-scores-Microbacterium-sp.CGR1-Acidithiobacillus-ferroxidans), a genome-scale metabolic model of an organism or community that the file does not name: 8 reactions.
The model file names no subsystems; reactions are grouped by the subsystem or pathway that their identifiers have in BiGG, VMH, KEGG or MetaCyc, so a group may be only a fragment of its pathway.

1. 6-phosphogluconolactonase, EC 3.1.1.31
   H2O + D-Glucono-1,5-lactone_6-phosphate <=> H+ + 6-Phospho-D-gluconate  (cytoplasm)

2. glucose 6-phosphate dehydrogenase
   H+ + NADPH + D-Glucono-1,5-lactone_6-phosphate => NADP + beta-D-Glucose_6-phosphate  (cytoplasm)

3. Sedoheptulose 1,7-bisphosphate D-glyceraldehyde-3-phosphate-lyase, EC 4.1.2, 4.1.2.13
   D-Erythrose_4-phosphate + Glycerone_phosphate <=> Sedoheptulose_1,7-bisphosphate  (cytoplasm)

4. ribulose 5-phosphate 3-epimerase, EC 5.1.3.1
   D-Ribulose_5-phosphate <=> D-Xylulose_5-phosphate  (cytoplasm)

5. transketolase, EC 2.2.1.1
   D-Erythrose_4-phosphate + D-Xylulose_5-phosphate <=> D-Glyceraldehyde_3-phosphate + beta-D-Fructose_6-phosphate  (cytoplasm)

6. transaldolase, EC 2.2.1.2
   D-Glyceraldehyde_3-phosphate + Sedoheptulose_7-phosphate <=> D-Erythrose_4-phosphate + beta-D-Fructose_6-phosphate  (cytoplasm)

7. transketolase, EC 2.2.1.1
   D-Glyceraldehyde_3-phosphate + Sedoheptulose_7-phosphate <=> D-Ribose_5-phosphate + D-Xylulose_5-phosphate  (cytoplasm)

8. ribose-5-phosphate isomerase, EC 5.3.1.6
   D-Ribose_5-phosphate => D-Ribulose_5-phosphate  (cytoplasm)

Subsystem: Pentose phosphate pathway